One subsystem of BiGGr 562_45678, a genome-scale metabolic model of Escherichia coli (genome 562.45678): 26 reactions and 36 genes.
The model file names no subsystems; reactions are grouped by the subsystem or pathway that their identifiers have in BiGG, VMH, KEGG or MetaCyc, so a group may be only a fragment of its pathway.

- CO2 + H2O <=> hydrogencarbonate + hydron in the cytosol. HCO3 equilibration reaction, encoded by LFMAKBMB_03707 or LFMAKBMB_03497.
- 2 hydron + 2 superoxide => hydrogen peroxide + dioxygen in the cytosol. superoxide dismutase, encoded by LFMAKBMB_04396 or LFMAKBMB_02121.
- 2 H2O + dioxygen + 7H-purine-2,6,8-triol => 1-(5-hydroxy-2-oxo-2,3-dihydroimidazol-4-yl)urea + CO2 + hydrogen peroxide in the cytosol. uricase (EC 1.7.3.3), no gene assigned.
- hydrogen peroxide + hydron + NADH(2-) => 2 H2O + NAD(1-) in the cytosol. NADH peroxidase (EC 1.11.1.1), encoded by LFMAKBMB_03245 and LFMAKBMB_03246.
- betaine aldehyde + H2O + NAD(1-) => glycine betaine + 2 hydron + NADH(2-) in the cytosol. betaine-aldehyde dehydrogenase (EC 1.2.1.8), encoded by LFMAKBMB_03524.
- choline + NAD(1-) => betaine aldehyde + hydron + NADH(2-) in the cytosol. choline dehydrogenase (EC 1.1.1, 1.1.1.1), encoded by LFMAKBMB_03525.
- betaine aldehyde + H2O + NADP(3-) => glycine betaine + 2 hydron + NADPH(4-) in the cytosol. betaine-aldehyde dehydrogenase (EC 1.2.1.8), encoded by LFMAKBMB_03524.
- 2 Flavodoxin semi oxidized + NADPH(4-) => 2 Flavodoxin reduced + hydron + NADP(3-) in the cytosol. Flavodoxin reductase (NADPH), encoded by (LFMAKBMB_04331 and LFMAKBMB_00889) or (LFMAKBMB_04331 and LFMAKBMB_03171).
- Thiosulfate + hydrogen cyanide => hydron + sulfite + thiocyanate in the cytosol. Cyanide sulfurtransferase, encoded by LFMAKBMB_00287 or LFMAKBMB_01141 or LFMAKBMB_01256.
- 2 hydrogen peroxide => 2 H2O + dioxygen in the cytosol. catalase (EC 1.11.1.21, 1.11.1.6), encoded by LFMAKBMB_02043 or LFMAKBMB_04313.
- 2 hydron + 2 superoxide => hydrogen peroxide + dioxygen in the periplasm. superoxide dismutase (EC 1.15.1.1), encoded by LFMAKBMB_02131.
- H2O + hydrogenphosphite => dihydrogen + phosphate in the periplasm. Phosphonate hydrogenase (periplasm), encoded by LFMAKBMB_03457.
- Glutaredoxin (oxidized) + 2 glutathionate(1-) => Glutaredoxin (reduced) + glutathione disulfide(2-) in the cytosol. Glutaredoxin reductase, encoded by LFMAKBMB_02792 or LFMAKBMB_00095 or LFMAKBMB_02123 or LFMAKBMB_03002.
- trans-aconitate(3-) + (S)-S-adenosyl-L-methionine => (2E)-3-(methoxycarbonyl)pent-2-enedioate(2-) + S-adenosyl-L-homocysteine zwitterion in the cytosol. Trans-aconitate methyltransferase (EC 2.1.1.144), encoded by LFMAKBMB_02225.
- ATP(4-) + H2O + selanide => Selenophosphate + adenosine 5'-monophosphate(2-) + phosphate in the cytosol. Selenophosphate synthase, encoded by LFMAKBMB_02011.
- Applipoprotein + 1,2-dihexadecanoyl-sn-glycero-3-phosphoethanolamine zwitterion => 2-hexadecanoyl-sn-glycero-3-phosphoethanolamine zwitterion + Lipoprotein in the periplasm. Apolipoprotein N-acyltransferase (phosphatidylethanolamine, periplasm), encoded by LFMAKBMB_02099 and LFMAKBMB_03195.
- Applipoprotein + Phosphatidylglycerol (dihexadecanoyl, n-C16:0) => 2-Acyl-sn-glycero-3-phosphoglycerol (n-C16:0) + Lipoprotein in the periplasm. Apolipoprotein N-acyltransferase (phosphatidylglycerol, periplasm), encoded by LFMAKBMB_02099 and LFMAKBMB_03195.
- Reduced thioredoxin + hydrogen peroxide => Oxidized thioredoxin + 2 H2O in the cytosol. Hydrogen peroxide reductase (thioredoxin), encoded by (LFMAKBMB_04525 and LFMAKBMB_01298) or LFMAKBMB_02065 or (LFMAKBMB_01195 and LFMAKBMB_01298).
- Protein disulfide isomerase II (oxidized) + 2 glutathionate(1-) => Protein disulfide isomerase II (reduced) + glutathione disulfide(2-) in the periplasm. DsbC:glutathione thiotransferase, encoded by LFMAKBMB_00891.
- Periplasmic disulfide isomerase/thiol-disulphide oxidase (oxidized) + 2 glutathionate(1-) => Periplasmic disulfide isomerase/thiol-disulphide oxidase (reduced) + glutathione disulfide(2-) in the periplasm. DsbG:glutathione thiotransferase, encoded by LFMAKBMB_03247.
- Periplasmic protein disulfide isomerase I (reduced) [periplasm] + ubiquinone-8 [cytosol] => Periplasmic protein disulfide isomerase I (oxidized) [periplasm] + ubiquinol-8 [cytosol]. DsbA protein reoxidation reaction (aerobic), encoded by LFMAKBMB_02639 and LFMAKBMB_04448.
- Periplasmic protein disulfide isomerase I (reduced) [periplasm] + menaquinone-8 [cytosol] => Periplasmic protein disulfide isomerase I (oxidized) [periplasm] + menaquinol-8 [cytosol]. DsbA protein reoxidation reaction (anaerobic), encoded by LFMAKBMB_02639 and LFMAKBMB_04448.
- Fused thiol:disulfide interchange protein (oxidized) + Reduced thioredoxin => Fused thiol:disulfide interchange protein (reduced) + Oxidized thioredoxin in the cytosol. DsbD reductase, encoded by (LFMAKBMB_01195 and LFMAKBMB_04099) or (LFMAKBMB_04525 and LFMAKBMB_04099).
- (S)-S-adenosyl-L-methionine + tellurite => S-adenosyl-L-homocysteine zwitterion + methanetelluronate(1-) in the cytosol. tellurite methyltransferase, encoded by LFMAKBMB_02317.
- 2 glutathionate(1-) + hydrogen peroxide => glutathione disulfide(2-) + 2 H2O in the cytosol. glutathione peridoxase (EC 1.11.1.9), encoded by LFMAKBMB_02065.
- trans-aconitate(3-) <=> cis-aconitate(3-) in the cytosol. aconitate isomerase (spontaneous) (EC 5.3.3.7), spontaneous (no gene).

Subsystem: Unassigned